SRR9205716.asm1 (Gibbons-Lab/2021_microbiome_course_data): Riboflavin metabolism
Organism: an organism or community that the file does not name
3 reactions and 4 genes.
The model file names no subsystems; reactions are grouped by the subsystem or pathway that their identifiers have in BiGG, VMH, KEGG or MetaCyc, so a group may be only a fragment of its pathway.

1. Acid phosphatase (FMN) (ACP1_FMN), EC 3.1.3.102, 3.1.3.2
   FMN C17H19N4O9P + H2O → Phosphate + Riboflavin C17H20N4O6  (cytosol)
   Genes: k141_67_74 or k141_97_9

2. GTP cyclohydrolase II (GTPCII)
   GTP + 3 H2O → 2 5 Diamino 6 hydroxy 4 5 phosphoribosylamino pyrimidine + Formate + 2 H+ + Diphosphate  (cytosol)
   Genes: k141_72_7

3. Diaminohydroxyphosphoribosylaminopyrimidine deaminase (DHPPDA)
   2 5 Diamino 6 hydroxy 4 5 phosphoribosylamino pyrimidine + H2O + H+ → 5-Amino-6-(5'-phosphoribosylamino)uracil + Ammonium  (cytosol)
   Genes: k141_99_77

Genes: k141_67_74, k141_97_9, k141_99_77, k141_72_7